A KEGG organism pathway
Organism: Citrobacter sp. TBCP-5362 (Prokaryotes > Bacteria > Enterobacteria > Citrobacter)
The steps and any description are KEGG's general ones. This genome's genes are matched to them by orthology.
Only part of this genome's gene assignments is listed here. (part 1 of 2)

## Reaction sequence 1 (genes listed for only part of it)
1. L-Glutamate => L-Glutamyl-tRNA(Glu). tRNA(Glu) + L-Glutamate + ATP <=> L-Glutamyl-tRNA(Glu) + Diphosphate + AMP (R05578, EC 6.1.1.17). Catalysed by glutamyl-tRNA synthetase: gltX (FD428_06540).
2. L-Glutamyl-tRNA(Glu) => (S)-4-Amino-5-oxopentanoate. L-Glutamyl-tRNA(Glu) + NADPH + H+ <=> (S)-4-Amino-5-oxopentanoate + tRNA(Glu) + NADP+ (R04109, EC 1.2.1.70). Catalysed by glutamyl-tRNA reductase: hemA (FD428_10035).
3. (S)-4-Amino-5-oxopentanoate => 5-Aminolevulinate. 5-Aminolevulinate <=> (S)-4-Amino-5-oxopentanoate (R02272, EC 5.4.3.8). Catalysed by glutamate-1-semialdehyde 2,1-aminomutase: hemL (FD428_17480).
4. 5-Aminolevulinate => Porphobilinogen. 2 5-Aminolevulinate <=> Porphobilinogen + 2 H2O (R00036, EC 4.2.1.24). Catalysed by porphobilinogen synthase: hemB (FD428_16465).
5. Porphobilinogen => Hydroxymethylbilane. 4 Porphobilinogen + H2O <=> Hydroxymethylbilane + 4 Ammonia (R00084, EC 2.5.1.61). Catalysed by hydroxymethylbilane synthase: hemC (FD428_21250).
6. Hydroxymethylbilane => Uroporphyrinogen III. Hydroxymethylbilane <=> Uroporphyrinogen III + H2O (R03165, EC 4.2.1.75). Catalysed by uroporphyrinogen-III synthase: hemD (FD428_21255).
7. Uroporphyrinogen III => Coproporphyrinogen III. Uroporphyrinogen III <=> Coproporphyrinogen III + 4 CO2 (R03197, EC 4.1.1.37). Catalysed by uroporphyrinogen decarboxylase: hemE (FD428_20285).
8. Coproporphyrinogen III => Protoporphyrinogen IX. Coproporphyrinogen III + Oxygen <=> Protoporphyrinogen IX + 2 CO2 + 2 H2O (R03220, EC 1.3.3.3). Catalysed by coproporphyrinogen III oxidase: hemF (FD428_06325). Alternatively: Coproporphyrinogen III + 2 S-Adenosyl-L-methionine <=> Protoporphyrinogen IX + 2 CO2 + 2 L-Methionine + 2 5'-Deoxyadenosine (R06895, EC 1.3.98.3). Catalysed by oxygen-independent coproporphyrinogen III oxidase: hemN (FD428_20975).
9. Protoporphyrinogen IX => Protoporphyrin. Protoporphyrinogen IX + 3 Quinone <=> Protoporphyrin + 3 Hydroquinone (R09489, EC 1.3.5.3). Catalysed by menaquinone-dependent protoporphyrinogen oxidase: hemG (FD428_21050).
10. Protoporphyrin => Heme. Reaction R00310.

## Reaction sequence 2
1. Chorismate <=> Isochorismate (R01717, EC 5.4.4.2). Catalysed by menaquinone-specific isochorismate synthase: menF (FD428_07125).
2. Isochorismate => 2-Succinyl-5-enolpyruvyl-6-hydroxy-3-cyclohexene-1-carboxylate. Isochorismate + 2-Oxoglutarate <=> 2-Succinyl-5-enolpyruvyl-6-hydroxy-3-cyclohexene-1-carboxylate + CO2 (R08165, EC 2.2.1.9). Catalysed by 2-succinyl-5-enolpyruvyl-6-hydroxy-3-cyclohexene-1-carboxylate synthase: menD (FD428_07130).
3. 2-Succinyl-5-enolpyruvyl-6-hydroxy-3-cyclohexene-1-carboxylate => (1R,6R)-6-Hydroxy-2-succinylcyclohexa-2,4-diene-1-carboxylate. 2-Succinyl-5-enolpyruvyl-6-hydroxy-3-cyclohexene-1-carboxylate <=> (1R,6R)-6-Hydroxy-2-succinylcyclohexa-2,4-diene-1-carboxylate + Pyruvate (R08166, EC 4.2.99.20). Catalysed by 2-succinyl-6-hydroxy-2,4-cyclohexadiene-1-carboxylate synthase: menH (FD428_07135).
4. (1R,6R)-6-Hydroxy-2-succinylcyclohexa-2,4-diene-1-carboxylate => 2-Succinylbenzoate. 2-Succinylbenzoate + H2O <=> (1R,6R)-6-Hydroxy-2-succinylcyclohexa-2,4-diene-1-carboxylate (R04031, EC 4.2.1.113). Catalysed by o-succinylbenzoate synthase: menC (FD428_07145).
5. 2-Succinylbenzoate => 2-Succinylbenzoyl-CoA. ATP + 2-Succinylbenzoate + CoA <=> AMP + Diphosphate + 2-Succinylbenzoyl-CoA (R04030, EC 6.2.1.26). Catalysed by o-succinylbenzoate---CoA ligase: menE (FD428_07150).
6. 2-Succinylbenzoyl-CoA => 1,4-Dihydroxy-2-naphthoyl-CoA. 2-Succinylbenzoyl-CoA <=> 1,4-Dihydroxy-2-naphthoyl-CoA + H2O (R07263, EC 4.1.3.36). Catalysed by naphthoate synthase: menB (FD428_07140).
7. 1,4-Dihydroxy-2-naphthoyl-CoA => 1,4-Dihydroxy-2-naphthoate. 1,4-Dihydroxy-2-naphthoyl-CoA + H2O <=> 1,4-Dihydroxy-2-naphthoate + CoA (R07262, EC 3.1.2.28). Catalysed by 1,4-dihydroxy-2-naphthoyl-CoA hydrolase: menI (FD428_11975).
8. 1,4-Dihydroxy-2-naphthoate + all-trans-Polyprenyl diphosphate => Demethylmenaquinol. all-trans-Polyprenyl diphosphate + 1,4-Dihydroxy-2-naphthoate <=> Demethylmenaquinol + Diphosphate + CO2 (R10757, EC 2.5.1.74). Catalysed by 1,4-dihydroxy-2-naphthoate polyprenyltransferase: menA (FD428_20640).
9. Demethylmenaquinol => Menaquinol. Demethylmenaquinol + S-Adenosyl-L-methionine <=> Menaquinol + S-Adenosyl-L-homocysteine (R09736, EC 2.1.1.163). Catalysed by demethylmenaquinone methyltransferase / 2-methoxy-6-polyprenyl-1,4-benzoquinol methylase: ubiE (FD428_21125).

## Reaction sequence 3 (genes listed for only part of it)
1. GTP => Formamidopyrimidine nucleoside triphosphate. GTP + H2O <=> Formamidopyrimidine nucleoside triphosphate (R00428, EC 3.5.4.16). Catalysed by GTP cyclohydrolase IA: folE (FD428_07590).
2. Formamidopyrimidine nucleoside triphosphate => 2,5-Diaminopyrimidine nucleoside triphosphate. Formamidopyrimidine nucleoside triphosphate + H2O <=> 2,5-Diaminopyrimidine nucleoside triphosphate + Formate (R05046, EC 3.5.4.16). Catalysed by GTP cyclohydrolase IA: folE.
3. 2,5-Diaminopyrimidine nucleoside triphosphate <=> 2,5-Diamino-6-(5'-triphosphoryl-3',4'-trihydroxy-2'-oxopentyl)-amino-4-oxopyrimidine (R05048, EC 3.5.4.16). Catalysed by GTP cyclohydrolase IA: folE.
4. 2,5-Diamino-6-(5'-triphosphoryl-3',4'-trihydroxy-2'-oxopentyl)-amino-4-oxopyrimidine => 7,8-Dihydroneopterin 3'-triphosphate. 7,8-Dihydroneopterin 3'-triphosphate + H2O <=> 2,5-Diamino-6-(5'-triphosphoryl-3',4'-trihydroxy-2'-oxopentyl)-amino-4-oxopyrimidine (R04639, EC 3.5.4.16). Catalysed by GTP cyclohydrolase IA: folE.
5. 7,8-Dihydroneopterin 3'-triphosphate => Dihydroneopterin phosphate. 7,8-Dihydroneopterin 3'-triphosphate + H2O <=> Dihydroneopterin phosphate + Diphosphate (R04638, EC 3.6.1.67). Catalysed by dihydroneopterin triphosphate diphosphatase: nudB (FD428_09185).
6. Dihydroneopterin phosphate => 7,8-Dihydroneopterin. Reaction R04621.
- Alternative to steps 5-6: 7,8-Dihydroneopterin 3'-triphosphate => 7,8-Dihydroneopterin. 7,8-Dihydroneopterin 3'-triphosphate + 3 H2O <=> 7,8-Dihydroneopterin + 3 Orthophosphate (R04620, EC 3.1.3.1). Catalysed by alkaline phosphatase: phoA (FD428_16390).
7. 7,8-Dihydroneopterin => 6-(Hydroxymethyl)-7,8-dihydropterin. 7,8-Dihydroneopterin <=> Glycolaldehyde + 6-(Hydroxymethyl)-7,8-dihydropterin (R03504, EC 4.1.2.25). Catalysed by 7,8-dihydroneopterin aldolase/epimerase/oxygenase: folB (FD428_03215).
8. 6-(Hydroxymethyl)-7,8-dihydropterin => 6-Hydroxymethyl-7,8-dihydropterin diphosphate. ATP + 6-(Hydroxymethyl)-7,8-dihydropterin <=> AMP + 6-Hydroxymethyl-7,8-dihydropterin diphosphate (R03503, EC 2.7.6.3). Catalysed by 2-amino-4-hydroxy-6-hydroxymethyldihydropteridine diphosphokinase: folK (FD428_17540).
9. From the product of step 7: 6-(Hydroxymethyl)-7,8-dihydropterin => Dihydropteroate. 6-(Hydroxymethyl)-7,8-dihydropterin + 4-Aminobenzoate <=> Dihydropteroate + H2O (R03066, EC 2.5.1.15). Catalysed by dihydropteroate synthase: folP (FD428_02655).
10. From the product of step 8: 6-Hydroxymethyl-7,8-dihydropterin diphosphate => Dihydropteroate. 6-Hydroxymethyl-7,8-dihydropterin diphosphate + 4-Aminobenzoate <=> Diphosphate + Dihydropteroate (R03067, EC 2.5.1.15). Catalysed by dihydropteroate synthase: folP.
11. Dihydropteroate => Dihydrofolate. ATP + Dihydropteroate + L-Glutamate <=> ADP + Orthophosphate + Dihydrofolate (R02237, EC 6.3.2.12, 6.3.2.17). Catalysed by dihydrofolate synthase / folylpolyglutamate synthase: folC (FD428_06880).
12. Dihydrofolate <=> Tetrahydrofolate. Tetrahydrofolate + NAD+ <=> Dihydrofolate + NADH + H+ (R00936, EC 1.5.1.3). Catalysed by dihydrofolate reductase: folA (FD428_17995). Alternatively: Tetrahydrofolate + NADP+ <=> Dihydrofolate + NADPH + H+ (R00939, EC 1.5.1.3). Catalysed by dihydrofolate reductase: folA.

## Reaction sequence 4 (genes listed for only part of it)
1. Chorismate <=> 4-Hydroxybenzoate. 4-Hydroxybenzoate + Pyruvate <=> Chorismate (R01302, EC 4.1.3.40). Catalysed by chorismate lyase: ubiC (FD428_20095).
2. 4-Hydroxybenzoate + all-trans-Polyprenyl diphosphate => 4-Hydroxy-3-polyprenylbenzoate. Reaction R05000.
3. 4-Hydroxy-3-polyprenylbenzoate => 2-Polyprenylphenol. 2-Polyprenylphenol + CO2 <=> 4-Hydroxy-3-polyprenylbenzoate (R04985, EC 4.1.1.98). Catalysed by 4-hydroxy-3-polyprenylbenzoate decarboxylase: ubiD (FD428_21085).
4. 2-Polyprenylphenol => 2-Polyprenyl-6-hydroxyphenol. 2-Polyprenylphenol + NADPH + H+ + Oxygen <=> 2-Polyprenyl-6-hydroxyphenol + NADP+ + H2O (R08768, EC 1.14.13.240). Catalysed by 2-polyprenylphenol 6-hydroxylase: ubiI (FD428_03945).
5. 2-Polyprenyl-6-hydroxyphenol => 2-Polyprenyl-6-methoxyphenol. 2-Polyprenyl-6-hydroxyphenol + S-Adenosyl-L-methionine <=> 2-Polyprenyl-6-methoxyphenol + S-Adenosyl-L-homocysteine (R08769, EC 2.1.1.222). Catalysed by 2-polyprenyl-6-hydroxyphenyl methylase / 3-demethylubiquinone-9 3-methyltransferase: ubiG (FD428_07210).
6. 2-Polyprenyl-6-methoxyphenol => 2-Methoxy-6-all-trans-polyprenyl-1,4-benzoquinol. 2-Polyprenyl-6-methoxyphenol + Oxygen <=> 2-Methoxy-6-all-trans-polyprenyl-1,4-benzoquinol + H2O (R12658, EC 1.14.13.-). Catalysed by 2-octaprenyl-6-methoxyphenol hydroxylase: ubiH (FD428_03940).
7. 2-Methoxy-6-all-trans-polyprenyl-1,4-benzoquinol => 5-Methoxy-2-methyl-3-(all-trans-polyprenyl)benzene-1,4-diol. S-Adenosyl-L-methionine + 2-Methoxy-6-all-trans-polyprenyl-1,4-benzoquinol <=> S-Adenosyl-L-homocysteine + 5-Methoxy-2-methyl-3-(all-trans-polyprenyl)benzene-1,4-diol (R09737, EC 2.1.1.201). Catalysed by demethylmenaquinone methyltransferase / 2-methoxy-6-polyprenyl-1,4-benzoquinol methylase: ubiE.
8. 5-Methoxy-2-methyl-3-(all-trans-polyprenyl)benzene-1,4-diol => 3-Demethylubiquinol. 5-Methoxy-2-methyl-3-(all-trans-polyprenyl)benzene-1,4-diol + Reduced acceptor + Oxygen <=> 3-Demethylubiquinol + Acceptor + H2O (R12067, EC 1.14.99.60). Catalysed by 3-demethoxyubiquinol 3-hydroxylase: ubiF (FD428_15080).
9. 3-Demethylubiquinol => Ubiquinol. S-Adenosyl-L-methionine + 3-Demethylubiquinol <=> S-Adenosyl-L-homocysteine + Ubiquinol (R12657, EC 2.1.1.64). Catalysed by 2-polyprenyl-6-hydroxyphenyl methylase / 3-demethylubiquinone-9 3-methyltransferase: ubiG.

## Reaction sequence 5 (genes listed for only part of it)
1. Malonyl-[acyl-carrier protein] => Malonyl-[acp] methyl ester. S-Adenosyl-L-methionine + Malonyl-[acyl-carrier protein] <=> S-Adenosyl-L-homocysteine + Malonyl-[acp] methyl ester (R09543, EC 2.1.1.197). Catalysed by malonyl-CoA O-methyltransferase: bioC (FD428_14455).
2. Malonyl-[acp] methyl ester => 3-Ketoglutaryl-[acp] methyl ester. Malonyl-[acp] methyl ester + Malonyl-[acyl-carrier protein] <=> 3-Ketoglutaryl-[acp] methyl ester + CO2 + Acyl-carrier protein (R10115, EC 2.3.1.41). Catalysed by 3-oxoacyl-[acyl-carrier-protein] synthase I: FD428_01170.
3. 3-Ketoglutaryl-[acp] methyl ester => 3-Hydroxyglutaryl-[acp] methyl ester. Reaction R10116.
4. 3-Hydroxyglutaryl-[acp] methyl ester => Enoylglutaryl-[acp] methyl ester. 3-Hydroxyglutaryl-[acp] methyl ester <=> Enoylglutaryl-[acp] methyl ester + H2O (R10117, EC 4.2.1.59). Catalysed by 3-hydroxyacyl-[acyl-carrier-protein] dehydratase: fabZ (FD428_17360).
5. Enoylglutaryl-[acp] methyl ester => Glutaryl-[acp] methyl ester. Enoylglutaryl-[acp] methyl ester + NADPH + H+ <=> Glutaryl-[acp] methyl ester + NADP+ (R10118, EC 1.3.1.10). Catalysed by enoyl-[acyl-carrier protein] reductase I: fabI (FD428_10455).
6. Glutaryl-[acp] methyl ester => 3-Ketopimeloyl-[acp] methyl ester. Glutaryl-[acp] methyl ester + Malonyl-[acyl-carrier protein] <=> 3-Ketopimeloyl-[acp] methyl ester + CO2 + Acyl-carrier protein (R10119, EC 2.3.1.41). Catalysed by 3-oxoacyl-[acyl-carrier-protein] synthase I: FD428_01170.
7. 3-Ketopimeloyl-[acp] methyl ester => 3-Hydroxypimeloyl-[acp] methyl ester. Reaction R10120.
8. 3-Hydroxypimeloyl-[acp] methyl ester => Enoylpimeloyl-[acp] methyl ester. 3-Hydroxypimeloyl-[acp] methyl ester <=> Enoylpimeloyl-[acp] methyl ester + H2O (R10121, EC 4.2.1.59). Catalysed by 3-hydroxyacyl-[acyl-carrier-protein] dehydratase: fabZ.
9. Enoylpimeloyl-[acp] methyl ester => Pimeloyl-[acyl-carrier protein] methyl ester. Enoylpimeloyl-[acp] methyl ester + NADPH + H+ <=> Pimeloyl-[acyl-carrier protein] methyl ester + NADP+ (R10122, EC 1.3.1.10). Catalysed by enoyl-[acyl-carrier protein] reductase I: fabI.
10. Pimeloyl-[acyl-carrier protein] methyl ester => Pimeloyl-[acyl-carrier protein]. Pimeloyl-[acyl-carrier protein] methyl ester + H2O <=> Pimeloyl-[acyl-carrier protein] + Methanol (R09725, EC 3.1.1.85). Catalysed by pimeloyl-[acyl-carrier protein] methyl ester esterase: bioH (FD428_01545).

## Reaction sequence 6
1. L-Glutamyl-tRNA(Glu) => (S)-4-Amino-5-oxopentanoate. Reaction R04109 (hemA), as in step 2 of reaction sequence 1.
2. (S)-4-Amino-5-oxopentanoate => 5-Aminolevulinate. Reaction R02272 (hemL), as in step 3 of reaction sequence 1.
3. 5-Aminolevulinate => Porphobilinogen. Reaction R00036 (hemB), as in step 4 of reaction sequence 1.
4. Porphobilinogen => Hydroxymethylbilane. Reaction R00084 (hemC), as in step 5 of reaction sequence 1.
5. Hydroxymethylbilane => Uroporphyrinogen III. Reaction R03165 (hemD), as in step 6 of reaction sequence 1.
6. Uroporphyrinogen III => Precorrin 2. 2 S-Adenosyl-L-methionine + Uroporphyrinogen III <=> 2 S-Adenosyl-L-homocysteine + Precorrin 2 (R03194, EC 2.1.1.107). Catalysed by uroporphyrin-III C-methyltransferase / precorrin-2 dehydrogenase / sirohydrochlorin ferrochelatase: cobA (FD428_01735); uroporphyrin-III C-methyltransferase: hemX (FD428_21260).
7. Precorrin 2 => Sirohydrochlorin. Precorrin 2 + NAD+ <=> Sirohydrochlorin + NADH + H+ (R03947, EC 1.3.1.76). Catalysed by uroporphyrin-III C-methyltransferase / precorrin-2 dehydrogenase / sirohydrochlorin ferrochelatase: cobA.
8. Sirohydrochlorin => Siroheme. Siroheme + 2 H+ <=> Fe2+ + Sirohydrochlorin (R02864, EC 4.99.1.4). Catalysed by uroporphyrin-III C-methyltransferase / precorrin-2 dehydrogenase / sirohydrochlorin ferrochelatase: cobA.

## Reaction sequence 7 (genes listed for only part of it)
1. GTP => 2,5-Diamino-6-(5-phospho-D-ribosylamino)pyrimidin-4(3H)-one. GTP + 4 H2O <=> Formate + 2,5-Diamino-6-(5-phospho-D-ribosylamino)pyrimidin-4(3H)-one + 2 Orthophosphate (R00425, EC 3.5.4.25). Catalysed by GTP cyclohydrolase II: ribA (FD428_10390).
2. 2,5-Diamino-6-(5-phospho-D-ribosylamino)pyrimidin-4(3H)-one => 5-Amino-6-(5'-phosphoribosylamino)uracil. 2,5-Diamino-6-(5-phospho-D-ribosylamino)pyrimidin-4(3H)-one + H2O <=> 5-Amino-6-(5'-phosphoribosylamino)uracil + Ammonia (R03459, EC 3.5.4.26). Catalysed by diaminohydroxyphosphoribosylaminopyrimidine deaminase / 5-amino-6-(5-phosphoribosylamino)uracil reductase: ribD (FD428_16230).
3. 5-Amino-6-(5'-phosphoribosylamino)uracil => 5-Amino-6-(5'-phospho-D-ribitylamino)uracil. 5-Amino-6-(5'-phospho-D-ribitylamino)uracil + NADP+ <=> 5-Amino-6-(5'-phosphoribosylamino)uracil + NADPH + H+ (R03458, EC 1.1.1.193). Catalysed by diaminohydroxyphosphoribosylaminopyrimidine deaminase / 5-amino-6-(5-phosphoribosylamino)uracil reductase: ribD.
4. 5-Amino-6-(5'-phospho-D-ribitylamino)uracil => 5-Amino-6-(1-D-ribitylamino)uracil. 5-Amino-6-(5'-phospho-D-ribitylamino)uracil + H2O <=> 5-Amino-6-(1-D-ribitylamino)uracil + Orthophosphate (R07280, EC 3.1.3.104). Catalysed by FMN hydrolase / 5-amino-6-(5-phospho-D-ribitylamino)uracil phosphatase: yigB (FD428_21215).
5. New starting compound: D-Ribulose 5-phosphate => L-3,4-Dihydroxybutan-2-one 4-phosphate. D-Ribulose 5-phosphate <=> L-3,4-Dihydroxybutan-2-one 4-phosphate + Formate (R07281, EC 4.1.99.12). Catalysed by 3,4-dihydroxy 2-butanone 4-phosphate synthase: ribB (FD428_03265).
6. 5-Amino-6-(1-D-ribitylamino)uracil + L-3,4-Dihydroxybutan-2-one 4-phosphate => 6,7-Dimethyl-8-(D-ribityl)lumazine. 5-Amino-6-(1-D-ribitylamino)uracil + L-3,4-Dihydroxybutan-2-one 4-phosphate <=> 6,7-Dimethyl-8-(D-ribityl)lumazine + 2 H2O + Orthophosphate (R04457, EC 2.5.1.78). Catalysed by 6,7-dimethyl-8-ribityllumazine synthase: ribE (FD428_16225).
7. 6,7-Dimethyl-8-(D-ribityl)lumazine => Riboflavin. Reaction R00066.
8. Riboflavin => FMN. Reaction R00549.
9. FMN => FAD. Reaction R00161.

## Reaction sequence 8 (genes listed for only part of it)
1. Sulfur-carrier protein => Adenylyl-[sulfur-carrier protein]. Reaction R07459.
2. Adenylyl-[sulfur-carrier protein] => Thiocarboxy-[sulfur-carrier protein]. [Enzyme]-S-sulfanylcysteine + Adenylyl-[sulfur-carrier protein] + Reduced acceptor <=> AMP + Thiocarboxy-[sulfur-carrier protein] + [Enzyme]-cysteine + Acceptor (R07461, EC 2.8.1.4). Catalysed by tRNA uracil 4-sulfurtransferase: thiI (FD428_16185).
3. New starting compound: L-Tyrosine => Iminoglycine. L-Tyrosine + S-Adenosyl-L-methionine + Reduced acceptor <=> Iminoglycine + 4-Cresol + 5'-Deoxyadenosine + L-Methionine + Acceptor (R10246, EC 4.1.99.19). Catalysed by 2-iminoacetate synthase: thiH (FD428_20325).
4. 1-Deoxy-D-xylulose 5-phosphate + Iminoglycine + Thiocarboxy-[sulfur-carrier protein] => 2-[(2R,5Z)-2-Carboxy-4-methylthiazol-5(2H)-ylidene]ethyl phosphate. Reaction R10247.
5. 2-[(2R,5Z)-2-Carboxy-4-methylthiazol-5(2H)-ylidene]ethyl phosphate => 2-(2-Carboxy-4-methylthiazol-5-yl)ethyl phosphate. Reaction R09977.
6. New starting compound: Aminoimidazole ribotide => 4-Amino-2-methyl-5-(phosphooxymethyl)pyrimidine. Aminoimidazole ribotide + S-Adenosyl-L-methionine <=> 4-Amino-2-methyl-5-(phosphooxymethyl)pyrimidine + 5'-Deoxyadenosine + L-Methionine + Formate + CO (R03472, EC 4.1.99.17). Catalysed by phosphomethylpyrimidine synthase: thiC (FD428_20300).
7. 4-Amino-2-methyl-5-(phosphooxymethyl)pyrimidine => 4-Amino-5-hydroxymethyl-2-methylpyrimidine diphosphate. ATP + 4-Amino-2-methyl-5-(phosphooxymethyl)pyrimidine <=> ADP + 4-Amino-5-hydroxymethyl-2-methylpyrimidine diphosphate (R04509, EC 2.7.4.7). Catalysed by hydroxymethylpyrimidine/phosphomethylpyrimidine kinase: thiD (FD428_07805).
8. 4-Amino-5-hydroxymethyl-2-methylpyrimidine diphosphate + 2-(2-Carboxy-4-methylthiazol-5-yl)ethyl phosphate => Thiamin monophosphate. 4-Amino-5-hydroxymethyl-2-methylpyrimidine diphosphate + 2-(2-Carboxy-4-methylthiazol-5-yl)ethyl phosphate <=> Thiamin monophosphate + Diphosphate + CO2 (R10712, EC 2.5.1.3). Catalysed by thiamine-phosphate pyrophosphorylase: thiE (FD428_20305).
9. Thiamin monophosphate => Thiamin diphosphate. ATP + Thiamin monophosphate <=> ADP + Thiamin diphosphate (R00617, EC 2.7.4.16). Catalysed by thiamine-monophosphate kinase: thiL (FD428_16215).

## Reaction sequence 9
1. L-Glutamine => Carbamoyl phosphate. 2 ATP + L-Glutamine + HCO3- + H2O <=> 2 ADP + Orthophosphate + L-Glutamate + Carbamoyl phosphate (R00575, EC 6.3.5.5). Catalysed by carbamoyl-phosphate synthase large subunit: carB (FD428_18080); carbamoyl-phosphate synthase small subunit: carA (FD428_18085).
2. Carbamoyl phosphate => N-Carbamoyl-L-aspartate. Carbamoyl phosphate + L-Aspartate <=> Orthophosphate + N-Carbamoyl-L-aspartate (R01397, EC 2.1.3.2). Catalysed by aspartate carbamoyltransferase catalytic subunit: pyrB (FD428_18805); aspartate carbamoyltransferase regulatory subunit: pyrI (FD428_18810).
3. N-Carbamoyl-L-aspartate => (S)-Dihydroorotate. (S)-Dihydroorotate + H2O <=> N-Carbamoyl-L-aspartate (R01993, EC 3.5.2.3). Catalysed by dihydroorotase: pyrC (FD428_12825).
4. (S)-Dihydroorotate => Orotate. (S)-Dihydroorotate + Quinone <=> Orotate + Hydroquinone (R01868, EC 1.3.5.2). Catalysed by dihydroorotate dehydrogenase: pyrD (FD428_13325).
5. Orotate + 5-Phospho-alpha-D-ribose 1-diphosphate => Orotidine 5'-phosphate. Orotidine 5'-phosphate + Diphosphate <=> Orotate + 5-Phospho-alpha-D-ribose 1-diphosphate (R01870, EC 2.4.2.10). Catalysed by orotate phosphoribosyltransferase: pyrE (FD428_00410).
6. Orotidine 5'-phosphate => UMP. Orotidine 5'-phosphate <=> UMP + CO2 (R00965, EC 4.1.1.23). Catalysed by orotidine-5'-phosphate decarboxylase: pyrF (FD428_10410).

## Reaction sequence 10
1. Cob(II)yrinate a,c diamide => Adenosyl cobyrinate a,c diamide. 2 ATP + 2 Cob(II)yrinate a,c diamide + [Reduced NADPH---hemoprotein reductase] <=> 2 Triphosphate + 2 Adenosyl cobyrinate a,c diamide + [Oxidized NADPH---hemoprotein reductase] (R12184, EC 2.5.1.17). Catalysed by cob(I)alamin adenosyltransferase: cobO (FD428_10350), cobO (FD428_14780).

This pathway is Biosynthesis of cofactors - Citrobacter sp. TBCP-5362.
KEGG pathway ciq01240
Class: Pathway map
